One subsystem of GCA_000742135.1 (dienerlab/2026_strain_course), a genome-scale metabolic model of an organism or community that the file does not name: 3 reactions and 18 genes.

1. choline dehydrogenase, EC 1.1.1.1
   Choline + NAD -> H+ + Betaine aldehyde + NADH  (cytosol)
   Genes: KN046818_1_1070 or KN046818_1_3068 or KN046818_1_4698
   KEGG R08557; MetaNetX MNXR96697

2. p-cumic alcohol:NAD+ oxidoreductase, EC 1.2.1.8
   H2O + Betaine aldehyde + NAD -> 2 H+ + NADH + BET  (cytosol)
   Genes: KN046818_1_1027 or KN046818_1_1070 or KN046818_1_1071 or KN046818_1_1491 or KN046818_1_1497 or KN046818_1_1904 or KN046818_1_1952 or KN046818_1_2089 or KN046818_1_2340 or KN046818_1_2345 or KN046818_1_3190 or KN046818_1_3591 or KN046818_1_374 or KN046818_1_389 or KN046818_1_706 or KN046818_1_84
   KEGG R02565; MetaNetX MNXR96237

3. p-Cumic alcohol:NADP+ oxidoreductase, EC 1.2.1.8
   H2O + Betaine aldehyde + NADP <-> 2 H+ + NADPH + BET  (cytosol)
   Genes: KN046818_1_1027 or KN046818_1_1070 or KN046818_1_1071 or KN046818_1_1491 or KN046818_1_1497 or KN046818_1_1904 or KN046818_1_1952 or KN046818_1_2089 or KN046818_1_2340 or KN046818_1_2345 or KN046818_1_3190 or KN046818_1_3591 or KN046818_1_374 or KN046818_1_389 or KN046818_1_706 or KN046818_1_84
   KEGG R02566; MetaNetX MNXR96238

Subsystem: glycine betaine biosynthesis II (Gram-positive bacteria)